gapseq_com (YunliEricHsieh/IMIC): ethylene biosynthesis I (plants)
Organism: an organism or community that the file does not name
4 reactions and 7 genes.
The model file names no subsystems; reactions are grouped by the subsystem or pathway that their identifiers have in BiGG, VMH, KEGG or MetaCyc, so a group may be only a fragment of its pathway.

1. ATP:L-methionine S-adenosyltransferase (MNXR188373_c8)
   ATP-c0 + L-Methionine-c0 + H2O-c0 → H+-c0 + PPi-c0 + S-Adenosyl-L-methionine-c0 + Phosphate-c0  (c 8)
   Genes: HLX50_09775 or HLX50_11705 or HLX50_18945

2. S-adenosyl-L-methionine methylthioadenosine-lyase (1-aminocyclopropane-1-carboxylate-forming) (MNXR190555_c8)
   S-Adenosyl-L-methionine-c0 → H+-c0 + 5-Methylthioadenosine-c0 + 1-Aminocyclopropane-1-carboxylate-c0  (c 8)
   Genes: HLX50_02455 or HLX50_10325

3. S-adenosyl-L-methionine methylthioadenosine-lyase (1-aminocyclopropane-1-carboxylate-forming) (MNXR190555_c8_r)
   H+-c0 + 5-Methylthioadenosine-c0 + 1-Aminocyclopropane-1-carboxylate-c0 → S-Adenosyl-L-methionine-c0  (c 8)
   Genes: HLX50_11290

4. ATP:L-selenomethione S-adenosyltransferase (MNXR188840_c8)
   Selenomethionine-c0 + ATP-c0 + H2O-c0 → H+-c0 + PPi-c0 + Se-Adenosylselenomethionine-c0 + Phosphate-c0  (c 8)
   Genes: HLX50_08340

Genes: HLX50_09775, HLX50_11705, HLX50_18945, HLX50_02455, HLX50_10325, HLX50_08340, HLX50_11290